bsubtilis (hollowjellyfish0405/GEM-Analysis-gapseq-AlphaGEM-Zebrafish): maltose degradation
Organism: an organism or community that the file does not name
4 reactions and 2 genes.

1. Maltose:phosphate 1-beta-D-glucosyltransferase, EC 2.4.1.8
   Phosphate + Maltose -> D-Glucose + beta-D-Glucose 1-phosphate  (cytosol)
   Genes: sp_O06993_O06993

2. beta-D-Glucose 1-phosphate 1,6-phosphomutase, EC 5.4.2.6
   beta-D-Glucose 1-phosphate <-> beta-D-Glucose 6-phosphate  (cytosol)
   Genes: sp_O06995_O06995

3. Maltose:phosphate 1-beta-D-glucosyltransferase, EC 2.4.1.8
   Phosphate + beta-Maltose -> beta-D-Glucose 1-phosphate + ALPHA-D-GLUCOSE  (cytosol)
   Genes: sp_O06993_O06993

4. Maltose:phosphate 1-beta-D-glucosyltransferase, EC 2.4.1.8
   Phosphate + Maltose -> beta-D-Glucose 1-phosphate + ALPHA-D-GLUCOSE  (cytosol)
   Genes: sp_O06993_O06993

Genes: sp_O06993_O06993, sp_O06995_O06995